Cysteine and methionine metabolism in Dechloromonas aromatica (strain RCB)
Subsystem of Path2Models BMID000000141399, a genome-scale metabolic model of Dechloromonas aromatica (strain RCB). It holds 31 reactions and 42 genes.
The model assigns no subsystems; reactions are grouped by the KEGG pathway of their KEGG reaction, so a group may be only a fragment of its pathway. Arrows are two-way because the pipeline did not curate directions.

1. ATP:L-aspartate 4-phosphotransferase, EC 2.7.2.4
   ATP + L-aspartate(1-) <-> 4-phosphonato-L-aspartic acid(2-) + ADP  (intracellular)
   Genes: Daro_2515 or MetaCyc_GI5B_2581_MONOMER

2. L-Aspartate-4-semialdehyde:NADP+ oxidoreductase (phosphorylating), EC 1.2.1.11
   H(+) + 4-phosphonato-L-aspartic acid(2-) + NADPH <-> L-aspartate 4-semialdehyde + NADP(+) + phosphate  (intracellular)
   Genes: Daro_0865 or MetaCyc_GI5B_899_MONOMER

3. L-Homoserine:NAD+ oxidoreductase, EC 1.1.1.3
   H(+) + NADH(2-) + L-aspartate 4-semialdehyde <-> L-homoserine zwitterion + NAD(+)  (intracellular)
   Genes: Daro_2386

4. L-homoserine:NADP+ oxidoreductase, EC 1.1.1.3
   H(+) + L-aspartate 4-semialdehyde + NADPH <-> L-homoserine zwitterion + NADP(+)  (intracellular)
   Genes: Daro_2386 or MetaCyc_GI5B_2449_MONOMER

5. Acetyl-CoA:L-homoserine O-acetyltransferase, EC 2.3.1.31
   CoA + O-acetyl-L-homoserine zwitterion <-> acetyl-CoA(4-) + L-homoserine zwitterion  (intracellular)
   Genes: Daro_0130 or MetaCyc_GI5B_136_MONOMER

6. acetyl-CoA:L-serine O-acetyltransferase, EC 2.3.1.30
   CoA + O-acetyl-L-serine zwitterion <-> acetyl-CoA(4-) + L-serine  (intracellular)
   Genes: Daro_1397 or Daro_1947 or MetaCyc_GI5B_1448_MONOMER or MetaCyc_GI5B_2004_MONOMER

7. (R)-2-hydroxyacid:NAD+ oxidoreductase, EC 1.1.1.-, 1.1.1.272, 1.1.1.337
   H(+) + NADH(2-) + 3-sulfonatopyruvate(2-) <-> (R)-3-sulfolactate + NAD(+)  (intracellular)

8. 5-Methylthio-5-deoxy-D-ribose-1-phosphate ketol-isomerase, EC 5.3.1.23
   S-methyl-5-thio-alpha-D-ribose 1-phosphate(2-) <-> S-methyl-5-thio-D-ribulose 1-phosphate(2-)  (intracellular)
   Genes: Daro_3335 or MetaCyc_GI5B_3410_MONOMER

9. S-methyl-5'-thioadenosine:phosphate S-methyl-5-thio-alpha-D-ribosyl-transferase, EC 2.4.2.28
   adenine + S-methyl-5-thio-alpha-D-ribose 1-phosphate(2-) <-> 5'-S-methyl-5'-thioadenosine + phosphate  (intracellular)
   Genes: Daro_1738 or MetaCyc_GI5B_1792_MONOMER

10. S-adenosylmethioninamine:putrescine 3-aminopropyltransferase, EC 2.5.1.16
   H(+) + spermidine(3+) + 5'-S-methyl-5'-thioadenosine <-> putrescine + S-adenosylmethioninaminium  (intracellular)
   Genes: Daro_0026 or Daro_1722 or Daro_3735 or MetaCyc_GI5B_3812_MONOMER

11. S-adenosylmethioninamine:spermidine 3-aminopropyltransferase, EC 2.5.1.16, 2.5.1.22
   H(+) + 5'-S-methyl-5'-thioadenosine + spermine(4+) <-> spermidine(3+) + S-adenosylmethioninaminium  (intracellular)
   Genes: Daro_0026 or Daro_1722 or Daro_3735 or MetaCyc_GI5B_3812_MONOMER

12. S-adenosyl-L-methionine carboxy-lyase [(5-deoxy-5-adenosyl)(3-aminopropyl)methylsulfonium-forming], EC 4.1.1.50
   H(+) + S-adenosyl-L-methionine <-> CO(2) + S-adenosylmethioninaminium  (intracellular)
   Genes: MetaCyc_GI5B_26_MONOMER

13. L-cystathionine L-homocysteine-lyase (deaminating; pyruvate-forming), EC 4.4.1.8
   H2O + L-cystathionine dizwitterion <-> homocysteine zwitterion + NH4(+) + pyruvate  (intracellular)
   Genes: Daro_4129

14. O4-succinyl-L-homoserine:hydrogen sulfide S-(3-amino-3-carboxypropyl)transferase, EC 2.5.1.-, 2.5.1.48, 4.2.99.9
   O-succinyl-L-homoserinate(1-) + hydrogen sulfide <-> homocysteine zwitterion + succinate(2-)  (intracellular)
   Genes: Daro_0877 or MetaCyc_GI5B_911_MONOMER

15. 5-Methyltetrahydrofolate:L-homocysteine S-methyltransferase, EC 2.1.1.13, 2.1.1.14
   L-methionine zwitterion + (6S)-5,6,7,8-tetrahydrofolate <-> homocysteine zwitterion + 5-methyltetrahydrofolate(2-)  (intracellular)
   Genes: Daro_0046 or MetaCyc_GI5B_46_MONOMER

16. S-Adenosyl-L-homocysteine hydrolase, EC 3.3.1.1
   S-adenosyl-L-homocysteine + H2O <-> homocysteine zwitterion + adenosine  (intracellular)
   Genes: Daro_0186 or MetaCyc_GI5B_195_MONOMER

17. O-acetyl-L-homoserine:hydrogen sulfide S-(3-amino-3-carboxypropyl)transferase, EC 2.5.1.49, 4.2.99.10, 4.2.99.8
   O-acetyl-L-homoserine zwitterion + hydrogen sulfide <-> homocysteine zwitterion + acetate  (intracellular)
   Genes: Daro_2851 or MetaCyc_GI5B_2922_MONOMER

18. O3-acetyl-L-serine:hydrogen-sulfide 2-amino-2-carboxyethyltransferase, EC 2.5.1.47, 2.5.1.49, 2.5.1.65, 4.2.99.8
   acetate + L-cysteine zwitterion <-> O-acetyl-L-serine zwitterion + hydrogen sulfide  (intracellular)
   Genes: Daro_1287 or Daro_2138 or Daro_4128 or MetaCyc_GI5B_2922_MONOMER or MetaCyc_GI5B_1330_MONOMER or MetaCyc_GI5B_2200_MONOMER or MetaCyc_GI5B_4207_MONOMER

19. O3-Acetyl-L-serine acetate-lyase (adding hydrogen sulfide), EC 2.5.1.47, 2.5.1.48
   H(+) + S-sulfo-L-cysteine + acetate <-> trioxidosulfanidosulfate(1-) + O-acetyl-L-serine zwitterion  (intracellular)
   Genes: Daro_1287 or MetaCyc_GI5B_2922_MONOMER or MetaCyc_GI5B_1330_MONOMER or MetaCyc_GI5B_2200_MONOMER or MetaCyc_GI5B_4207_MONOMER

20. 3-Mercaptopyruvate:cyanide sulfurtransferase, EC 2.8.1.2
   pyruvate + trioxidosulfanidosulfate(1-) <-> 3-mercaptopyruvate + HSO(3)(-)  (intracellular)
   Genes: Daro_3055

21. O-acetyl-L-homoserine acetate-lyase (L-homocysteine forming), EC 2.5.1.49
   H(+) + thioredoxin + trioxidosulfanidosulfate(1-) + O-acetyl-L-homoserine zwitterion <-> homocysteine zwitterion + thioredoxin disulfide + acetate + HSO(3)(-)  (intracellular)
   Genes: Daro_2851

22. S-Adenosyl-L-methionine:L-homocysteine S-methyltransferase, EC 2.1.1.-, 2.1.1.10
   H(+) + S-adenosyl-L-homocysteine + L-methionine zwitterion <-> homocysteine zwitterion + S-adenosyl-L-methionine  (intracellular)
   Genes: Daro_0046

23. ATP:L-methionine S-adenosyltransferase, EC 2.5.1.6
   H2O + ATP + L-methionine zwitterion <-> diphosphate(3-) + S-adenosyl-L-methionine + phosphate  (intracellular)
   Genes: Daro_0188 or MetaCyc_GI5B_197_MONOMER

24. S-Adenosyl-L-methionine:DNA (cytosine-5-)-methyltransferase, EC 2.1.1.37
   H(+) + a DNA 5-methylcytosine + S-adenosyl-L-homocysteine <-> DNA-Cytosines + S-adenosyl-L-methionine  (intracellular)
   Genes: Daro_3525

25. Trimethylaminoacetate:L-homosysteine S-methyltransferase, EC 2.1.1.5
   homocysteine zwitterion + betaine <-> N,N-dimethylglycine zwitterion + L-methionine zwitterion  (intracellular)
   Genes: Daro_0046

26. R07396, EC 2.6.1.2, 2.6.1.42, 2.6.1.5, 2.6.1.57, 2.6.1.6, 2.6.1.73
   4-methylthio-2-oxobutanoate + L-glutamate <-> 2-oxoglutarate + L-methionine zwitterion  (intracellular)
   Genes: Daro_2002

27. L-Methionine:oxygen oxidoreductase (deaminating), EC 1.4.3.2
   H2O + dioxygen + L-methionine zwitterion <-> NH4(+) + hydrogen peroxide + 4-methylthio-2-oxobutanoate  (intracellular)
   Genes: Daro_2002

28. L-Cystine L-Cysteine-lyase (deaminating), EC 4.4.1.1, 4.4.1.8
   H2O + L-cystine zwitterion <-> NH4(+) + pyruvate + 3-disulfanyl-L-alanine zwitterion  (intracellular)
   Genes: Daro_4129

29. L-Cysteine hydrogen-sulfide-lyase (deaminating; pyruvate-forming), EC 4.1.99.1, 4.4.1.1, 4.4.1.8
   H2O + L-cysteine zwitterion <-> H(+) + NH4(+) + pyruvate + hydrogen sulfide  (intracellular)
   Genes: Daro_4129

30. 5-Methyltetrahydropteroyltri-L-glutamate:L-homocysteine S-methyltransferase, EC 2.1.1.14
   homocysteine zwitterion + 5-methyltetrahydropteroyltri-L-glutamate(4-) <-> tetrahydropteroyltri-L-glutamate(4-) + L-methionine zwitterion  (intracellular)
   Genes: Daro_0046

31. N-Formyl-L-methionine amidohydrolase, EC 3.5.1.31
   H2O + N-formyl-L-methioninate <-> formate + L-methionine zwitterion  (intracellular)
   Genes: MetaCyc_GI5B_2194_MONOMER